Path2Models BMID000000141240: Butirosin and neomycin biosynthesis
Organism: Moorella thermoacetica (strain ATCC 39073)
3 reactions and 5 genes.
The model assigns no subsystems; reactions are grouped by the KEGG pathway of their KEGG reaction, so a group may be only a fragment of its pathway. Arrows are two-way because the pipeline did not curate directions.

1. ATP:D-glucose 6-phosphotransferase (MNXR2720_i), EC 2.7.1.1, 2.7.1.2
   H(+) + beta-D-glucose 6-phosphate(2-) + ADP <-> ATP + D-glucopyranose  (intracellular)
   Genes: Moth_0832

2. FMNH2:NAD+ oxidoreductase (MNXR55427_i), EC 1.5.1.-, 1.5.1.29, 1.5.1.39, 1.5.1.41, 1.5.1.42
   2 H(+) + NADH(2-) + flavin mononucleotide <-> FMNH2 + NAD(+)  (intracellular)
   Genes: MetaCyc_GH0A_2134_MONOMER

3. FMNH2:NADP+ oxidoreductase (MNXR55424_i), EC 1.5.1.-, 1.5.1.29, 1.5.1.38, 1.5.1.39
   2 H(+) + flavin mononucleotide + NADPH <-> FMNH2 + NADP(+)  (intracellular)
   Genes: MetaCyc_GH0A_394_MONOMER or MetaCyc_GH0A_653_MONOMER or MetaCyc_GH0A_1832_MONOMER